One subsystem of m9-EX_ser__L_e:14.88Context_Model (extrevaro/e-merlin), a genome-scale metabolic model of Pseudomonas putida KT2440: 46 reactions and 71 genes.
The model file names no subsystems; reactions are grouped by the subsystem or pathway that their identifiers have in BiGG, VMH, KEGG or MetaCyc, so a group may be only a fragment of its pathway.

1. Allantoate amidohydrolase, EC 3.5.3.9
   Allantoate + 2 H+ + 2 H2O => CO2 + 2 Ammonium + (-)-Ureidoglycolate  (cytosol)
   Genes: PP_0614 or PP_3530 or PP_4034

2. Altronate hydrolase, EC 4.2.1.7
   D-Altronate => 2-Dehydro-3-deoxy-D-gluconate + H2O  (cytosol)
   Genes: PP_2834

3. Arginine deiminase, EC 3.5.3.6
   L-Arginine + H2O => L-Citrulline + Ammonium  (cytosol)
   Genes: PP_1001

4. Cytidine hydrolase, EC 3.2.2.3, 3.2.2.8
   Cytidine + H2O => Cytosine + D-Ribose  (cytosol)
   Genes: PP_2460

5. Ribokinase, EC 2.7.1.15
   ATP C10H12N5O13P3 + D-Ribose => ADP C10H12N5O10P2 + H+ + Alpha-D-Ribose 5-phosphate  (cytosol)
   Genes: PP_2458

6. Phosphopentomutase, EC 5.4.2, 5.4.2.2, 5.4.2.7
   Alpha-D-Ribose 1-phosphate <=> Alpha-D-Ribose 5-phosphate  (cytosol)
   Genes: PP_1777 or PP_5288

7. Fructose-1-phosphate kinase, EC 2.7.1.56
   ATP C10H12N5O13P3 + D-Fructose 1-phosphate => ADP C10H12N5O10P2 + D-Fructose 1,6-bisphosphate + H+  (cytosol)
   Genes: PP_0794

8. Galactarate dehydratase, EC 4.2.1.42
   D-Galactarate => 5-Dehydro-4-deoxy-D-glucarate + H2O  (cytosol)
   Genes: PP_3601

9. Gamma-glutamyl-gamma-aminobutyric acid hydrolase, EC 3.5.1.94
   Gamma-glutamyl-gamma aminobutyric acid + H2O => 4-Aminobutanoate + L-Glutamate  (cytosol)
   Genes: PP_1842 or PP_2179 or PP_3598 or PP_5298

10. Gamma glutamyl putrescine synthase, EC 6.3.1.11
   ATP C10H12N5O13P3 + L-Glutamate + Putrescine => ADP C10H12N5O10P2 + Gamma-glutamyl-putrescine + H+ + Phosphate  (cytosol)
   Genes: PP_2178 or PP_3148 or PP_4399 or PP_4547 or PP_5183 or PP_5184 or PP_5299

11. Gamma glutamyl putrescine oxidase
   Gamma-glutamyl-putrescine + H2O + O2 => Gamma-glutamyl-gamma-butyraldehyde + Hydrogen peroxide + Ammonium  (cytosol)
   Genes: PP_2448 or PP_3146 or PP_4020 or PP_4548 or PP_5273

12. Hydroxypyruvate reductase (NADH), EC 1.1.1.26, 1.1.1.29, 1.1.1.81
   H+ + Hydroxypyruvate + NADH <=> (R)-Glycerate + NAD+  (cytosol)
   Genes: PP_0762

13. Tartronate semialdehyde reductase, EC 1.1.1, 1.1.1.60
   2-Hydroxy-3-oxopropanoate + H+ + NADH <=> (R)-Glycerate + NAD+  (cytosol)
   Genes: PP_4299

14. Gluconokinase, EC 2.7.1.12
   ATP C10H12N5O13P3 + D-Gluconate => 6-Phospho-D-gluconate + ADP C10H12N5O10P2 + H+  (cytosol)
   Genes: PP_3416

15. Hydroxypyruvate reductase (NADPH), EC 1.1.1, 1.1.1.79, 1.1.1.81
   H+ + Hydroxypyruvate + NADPH => (R)-Glycerate + NADP+  (cytosol)
   Genes: PP_4300

16. Lactaldehyde dehydrogenase, EC 1.2.1.22
   L-Lactaldehyde + H2O + NAD+ => 2 H+ + L-Lactate + NADH  (cytosol)
   Genes: PP_0545 or PP_2694

17. Mannose-6-phosphate isomerase, EC 5.3.1.8
   D-Mannose 6-phosphate <=> D-Fructose 6-phosphate  (cytosol)
   Genes: PP_1277 or PP_1776

18. 3-Methylbutanoyl-CoA:(acceptor) 2,3-oxidoreductase, EC 1.3.8.4, 1.3.8.7, 1.3.99.10
   FAD + Isovaleryl-CoA => 3-Methylbut-2-enoyl-CoA + FADH2  (cytosol)
   Genes: PP_4064

19. 2-methylcitrate dehydratase, EC 4.2.1.79
   2-Methylcitrate => Cis-2-Methylaconitate + H2O  (cytosol)
   Genes: PP_2338

20. Phosphoglycolate phosphatase, EC 3.1.3.18
   2-Phosphoglycolate + H2O => Glycolate C2H3O3 + Phosphate  (cytosol)
   Genes: PP_0416 or PP_1764

21. Phosphoglucomutase, EC 5.4.2.2, 5.4.2.5, 5.4.2.8
   D-Glucose 1-phosphate <=> D-Glucose 6-phosphate  (cytosol)
   Genes: PP_1777 or PP_3578 or PP_5288

22. Phosphate acetyltransferase, EC 2.3.1.222, 2.3.1.8
   Phosphate + Propanoyl-CoA => CoA + Propanoyl phosphate  (cytosol)
   Genes: PP_0774

23. Ribose 1-phosphokinase
   ATP C10H12N5O13P3 + Alpha-D-Ribose 1-phosphate => ADP C10H12N5O10P2 + H+ + D-Ribose 1,5-bisphosphate  (cytosol)

24. Ribose-1,5-bisphosphokinase, EC 2.7.4.23
   ATP C10H12N5O13P3 + D-Ribose 1,5-bisphosphate => ADP C10H12N5O10P2 + 5-Phospho-alpha-D-ribose 1-diphosphate  (cytosol)
   Genes: PP_4469

25. Ring 1,2-epoxyphenylacetyl-CoA isomerase (oxepin-CoA forming)
   Ring 1,2-epoxyphenylacetyl-CoA <=> 2-oxepin-2(3H)-ylideneacetyl-CoA  (cytosol)
   Genes: PP_3283

26. Oxepin-CoA hydrolase/ 3-oxo-5,6-dehydrosuberyl-CoA semialdehyde dehydrogenase (NADP+)
   2-oxepin-2(3H)-ylideneacetyl-CoA + 2 H2O + NADP+ => 3-oxo-5,6-dehydrosuberyl-CoA + 2 H+ + NADPH  (cytosol)
   Genes: PP_3270

27. 3-oxo-5,6-dehydrosuberyl-CoA thiolase, EC 2.3.1.223
   3-oxo-5,6-dehydrosuberyl-CoA + CoA => 2,3-dehydroadipyl-CoA + Acetyl-CoA  (cytosol)
   Genes: PP_3280 and PP_3283

28. 2,3-dehydroadipyl-CoA hydratase, EC 4.2.1.17
   2,3-dehydroadipyl-CoA + H2O <=> (3S)-3-Hydroxyadipyl-CoA  (cytosol)
   Genes: PP_3284

29. 3-hydroxyadipyl-CoA dehydrogenase (NAD+), EC 1.1.1.157, 1.1.1.35
   (3S)-3-Hydroxyadipyl-CoA + NAD+ <=> H+ + NADH + 3-Oxoadipyl-CoA  (cytosol)
   Genes: PP_3282

30. Taurine dioxygenase, EC 1.14.11.17
   2-Oxoglutarate + O2 + Taurine C2H7NO3S => Aminoacetaldehyde + CO2 + H+ + Sulfite + Succinate  (cytosol)
   Genes: PP_0169 or PP_0230

31. UDPglucose 4-epimerase, EC 5.1.3.2
   UDPglucose <=> UDPgalactose  (cytosol)
   Genes: PP_0551 or PP_1803 or PP_3129

32. Uridine hydrolase, EC 3.2.2.3
   H2O + Uridine => D-Ribose + Uracil  (cytosol)
   Genes: PP_2460

33. Acyl-CoA dehydrogenase (pentanoyl-CoA)
   FAD + Pentanoyl-CoA <=> FADH2 + Pent-2-enoyl-CoA  (cytosol)
   Genes: PP_1893 or PP_2216

34. 2-hydroxyethyldisulfide reductase
   2 Reduced glutathione + 2-hydroxyethyldisulfide => Oxidized glutathione + 2 Mercaptoethanol  (cytosol)
   Genes: PP_2933

35. Arabinose-5-phosphate isomerase, EC 5.3.1.13
   D-Ribulose 5-phosphate <=> D-Arabinose 5-phosphate  (cytosol)
   Genes: PP_0957 or PP_1806

36. Adenosine hydrolase, EC 3.2.2.1, 3.2.2.7, 3.2.2.8
   Adenosine + H2O => Adenine + D-Ribose  (cytosol)
   Genes: PP_2460

37. Alcohol dehydrogenase (glycerol), EC 1.1.1.21, 1.1.1.72
   D-Glyceraldehyde + H+ + NADH <=> Glycerol + NAD+  (cytosol)
   Genes: PP_0545 or PP_1616 or PP_2694

38. Glycerol kinase, EC 2.7.1.30
   ATP C10H12N5O13P3 + Glycerol => ADP C10H12N5O10P2 + H+ + Glycerol 3-phosphate  (cytosol)
   Genes: PP_1075

39. Glycerol-3-phosphate dehydrogenase (NADP), EC 1.1.1.94
   Glycerol 3-phosphate + NADP+ <=> Dihydroxyacetone phosphate + H+ + NADPH  (cytosol)
   Genes: PP_4169

40. Aldehyde dehydrogenase (phenylacetaldehyde, NAD), EC 1.2.1.39, 1.2.1.5
   H2O + NAD+ + Phenylacetaldehyde => 2 H+ + NADH + Phenylacetic acid  (cytosol)
   Genes: PP_2680 or (PP_3463 and PP_3464 and PP_3465)

41. Phenylacetate-CoA ligase, EC 6.2.1.30
   ATP C10H12N5O13P3 + CoA + Phenylacetic acid => AMP C10H12N5O7P + Diphosphate + Phenylacetyl-CoA  (cytosol)
   Genes: PP_3279

42. Aldehyde dehydrogenase (acetaldehyde, NAD), EC 1.2.1.3, 1.2.1.5
   Acetaldehyde + H2O + NAD+ => Acetate + 2 H+ + NADH  (cytosol)
   Genes: PP_0545 or PP_2589 or PP_2694

43. Maltooligosyltrehalose trehalohydrolase (maltosyltrehalose)
   H2O + Maltosyltrehalose => Maltose C12H22O11 + Trehalose  (cytosol)
   Genes: PP_4051

44. Maltose trehalose isomerase, EC 5.4.99.16
   Trehalose <=> Maltose C12H22O11  (cytosol)
   Genes: PP_2918 or PP_4059

45. Amylomaltase (maltotriose), EC 2.4.1.25
   Maltose C12H22O11 + Maltotriose C18H32O16 <=> D-Glucose + Maltotetraose  (cytosol)
   Genes: PP_4052

46. Maltooligosyltrehalose synthase (maltotetraose)
   Maltotetraose => Maltosyltrehalose  (cytosol)
   Genes: PP_4053

Genes: PP_0614, PP_3530, PP_4034, PP_2834, PP_1001, PP_2460, PP_3284, PP_0794, PP_4169, PP_3601, PP_1842, PP_2179, PP_3598, PP_5298, PP_2448, PP_3146, PP_4020, PP_4548, PP_5273, PP_2178, PP_3148, PP_4399, PP_4547, PP_5183, PP_5184, PP_5299, PP_0762, PP_1075, PP_3416, PP_3282, PP_4300, PP_0545, PP_2694, PP_1277, PP_1776, PP_4064, PP_2338, PP_4051, PP_4053, PP_2918, PP_4059, PP_3270, PP_3280, PP_3283, PP_3279, PP_0416, PP_1764, PP_1777, PP_3578, PP_5288, PP_0774, PP_4469, PP_2458, PP_0169, PP_0230, PP_4299, PP_0551, PP_1803, PP_3129, PP_1893, PP_2216, PP_2933, PP_4052, PP_0957, PP_1806, PP_1616, PP_2680, PP_3463, PP_3464, PP_3465, PP_2589

Subsystem: Alternate Carbon Metabolism